Path2Models BMID000000142394: D-Alanine metabolism
Organism: Acinetobacter baumannii D1279779
2 reactions and 3 genes.
The model assigns no subsystems; reactions are grouped by the KEGG pathway of their KEGG reaction, so a group may be only a fragment of its pathway. Arrows are two-way because the pipeline did not curate directions.

1. D-alanine:D-alanine ligase (ADP-forming) (MNXR614_i), EC 6.3.2.4
   H(+) + D-alanyl-D-alanine + ADP + phosphate ⇌ 2 D-alanine zwitterion + ATP  (intracellular)
   Genes: ABD1_32300

2. alanine racemase (MNXR626_i), EC 5.1.1.1
   D-alanine zwitterion ⇌ L-alanine zwitterion  (intracellular)
   Genes: ABD1_00980 or ABD1_21740

Genes: ABD1_32300, ABD1_00980, ABD1_21740